AGORA2 Cutibacterium acnes HL053PA1: Urea cycle
Organism: Cutibacterium acnes HL053PA1
9 reactions and 10 genes.

- Acetyl-CoA + L-glutamate -> N-acetyl-L-glutamate(2-) + Coenzyme A + proton in the cytosol. N-acetylglutamate synthase (EC 2.3.1.1), encoded by 765066.3.2424_19_1.peg or 765066.3.2424_19_1.peg.
- N(2)-acetyl-L-ornithine + Water <-> Acetate + Ornithine in the cytosol. Acetylornithine deacetylase, reversible (EC 3.5.1.14, 3.5.1.16), encoded by 765066.3.2426_8.peg.
- L-arginine + Glycine <-> guanidinoacetic acid + Ornithine in the cytosol. Glycine Amidinotransferase, Cytosolic (EC 2.1.4.1), encoded by HMPREF9564_RS08260 or WP_002520051.1.
- Carbamoyl phosphate + Ornithine <-> L-citrulline + proton + hydrogenphosphate in the cytosol. ornithine carbamoyltransferase (EC 2.1.3.3), encoded by 765066.3.1488_21.peg.
- proton + Ornithine -> Carbon dioxide + Putrescine in the cytosol. Ornithine Decarboxylase (EC 4.1.1.17), encoded by HMPREF9564_RS01355 or WP_002516817.1.
- S-Adenosylmethioninamine + Putrescine -> 5-Methylthioadenosine + proton + Spermidine in the cytosol. Spermidine Synthase (EC 2.5.1.16), encoded by WP_002519472.1.
- 2-acetamido-5-oxopentanoate + Nicotinamide adenine dinucleotide phosphate + hydrogenphosphate <-> N-acetyl-L-gamma-glutamyl phosphate(3-) + proton + Nicotinamide adenine dinucleotide phosphate - reduced in the cytosol. N-acetyl-g-glutamyl-phosphate reductase (EC 1.2.1.38), encoded by 765066.3.2425.peg.
- L-arginine + Water -> Ornithine + Urea in the cytosol. Arginase (EC 3.5.3.1), encoded by WP_002519715.1.
- L-Glutamate 5-semialdehyde -> 1-Pyrroline-5-carboxylate + Water + proton in the cytosol. L-Glutamate 5-Semialdehyde Dehydratase (Spontaneous), no gene assigned.